One subsystem of KBase model GCF_000010525.1, a genome-scale metabolic model of Azorhizobium caulinodans ORS 571: 14 reactions and 42 genes.
The model file names no subsystems; reactions are grouped by the subsystem or pathway that their identifiers have in BiGG, VMH, KEGG or MetaCyc, so a group may be only a fragment of its pathway.

- 2 H+ [cytosol] + H2 [cytosol] + Ubiquinone-8 [cytosol] → 2 H+ [extracellular space] + Ubiquinol-8 [cytosol]. hydrogenase (ubiquinone-8: 2 protons) (EC 1.18.99.1), encoded by (AZC_RS03030 and AZC_RS03035) or (AZC_RS22350 and AZC_RS03040 and AZC_RS19365 and AZC_RS22355 and AZC_RS02965 and AZC_RS06970 and AZC_RS22335).
- FADH2 + Ubiquinone-8 → FAD + H+ + Ubiquinol-8 in the cytosol. succinate dehyrdogenase, encoded by (AZC_RS19300 and AZC_RS19295) or AZC_RS19285 or AZC_RS19290.
- NADH + H+ + 2-Demethylmenaquinone 8 → NAD + 2-Demethylmenaquinol 8 in the cytosol. quinone reductase (EC 1.6.5.2, 1.6.5.3), encoded by AZC_RS04105 or AZC_RS06725.
- NADH [cytosol] + NADP [cytosol] + 2 H+ [extracellular space] ⇌ NAD [cytosol] + NADPH [cytosol] + 2 H+ [cytosol]. NAD(P) transhydrogenase (EC 1.6.1.1), encoded by AZC_RS02195 and AZC_RS02200 and AZC_RS02190.
- L-Lactate + Ubiquinone-8 → Pyruvate + Ubiquinol-8 in the cytosol. lactate oxidation (EC 1.1.2.3), encoded by AZC_RS11725 and AZC_RS08405 and AZC_RS08590 and AZC_RS04195.
- Formate [cytosol] + 3 H+ [cytosol] + Ubiquinone-8 [cytosol] → CO2 [cytosol] + 2 H+ [extracellular space] + Ubiquinol-8 [cytosol]. formate dehydrogenase (quinone-8: 2 protons) (EC 1.2.2.1), encoded by AZC_RS05965 and AZC_RS05960 and AZC_RS05955.
- 2 H+ [cytosol] + Nitrate [cytosol] + Ubiquinol-8 [cytosol] → H2O [cytosol] + 2 H+ [extracellular space] + Nitrite [cytosol] + Ubiquinone-8 [cytosol]. Nitrate reductase (Ubiquinol-8) (EC 1.7.99.4), encoded by (AZC_RS03475 and AZC_RS03480) or (AZC_RS07345 and AZC_RS07350 and AZC_RS07340 and AZC_RS07335).
- 2 H+ [cytosol] + Nitrate [cytosol] + Menaquinol 8 [cytosol] ⇌ H2O [cytosol] + 2 H+ [extracellular space] + Nitrite [cytosol] + Menaquinone 8 [cytosol]. Nitrate reductase (Menaquinol-8), encoded by AZC_RS03490 or (AZC_RS03475 and AZC_RS03480) or (AZC_RS07340 and AZC_RS07350 and AZC_RS07345 and AZC_RS07335).
- NADH + H+ + Menaquinone 8 → NAD + Menaquinol 8 in the cytosol. NADH dehydrogenase (menaquinone-8 & 0 protons) (EC 1.6.5.3), encoded by AZC_RS04105 or AZC_RS06725.
- 0.5 O2 [cytosol] + 2 H+ [cytosol] + Menaquinol 8 [cytosol] → H2O [cytosol] + 2 H+ [extracellular space] + Menaquinone 8 [cytosol]. cytochrome oxidase bd (menaquinol-8: 2 protons), encoded by AZC_RS17995 or AZC_RS10860 or (AZC_RS06970 and AZC_RS19365 and AZC_RS02965) or AZC_RS18000 or AZC_RS10870 or (AZC_RS19370 and AZC_RS06965 and AZC_RS02970) or AZC_RS19285 or AZC_RS10875 or AZC_RS10865.
- Glycerol-3-phosphate + Menaquinone 8 → Glycerone-phosphate + Menaquinol 8 in the cytosol. glycerol-3-phosphate dehydrogenase (menaquinone-8) (EC 1.1.99.5), encoded by AZC_RS14015.
- L-Lactate + Menaquinone 8 → Pyruvate + Menaquinol 8 in the cytosol. L-Lactate dehydrogenase (menaquinone) (EC 1.1.2.3), encoded by AZC_RS11725 and AZC_RS04195 and AZC_RS08590 and AZC_RS08405.
- 2 H+ [cytosol] + H2 [cytosol] + Menaquinone 8 [cytosol] → 2 H+ [extracellular space] + Menaquinol 8 [cytosol]. Hydrogenase (menaquinone8: 2 protons) (EC 1.18.99.1), encoded by AZC_RS03030 and AZC_RS03035.
- 2 H+ [cytosol] + H2 [cytosol] + 2-Demethylmenaquinone 8 [cytosol] → 2 H+ [extracellular space] + 2-Demethylmenaquinol 8 [cytosol]. Hydrogenase (Demethylmenaquinone-8: 2 protons) (EC 1.18.99.1), encoded by AZC_RS03035 and AZC_RS03030.

Genes: AZC_RS03030, AZC_RS03035, AZC_RS22350, AZC_RS03040, AZC_RS19365, AZC_RS22355, AZC_RS02965, AZC_RS06970, AZC_RS22335, AZC_RS19300, AZC_RS19295, AZC_RS19285, AZC_RS19290, AZC_RS04105, AZC_RS06725, AZC_RS02195, AZC_RS02200, AZC_RS02190, AZC_RS11725, AZC_RS08405, AZC_RS08590, AZC_RS04195, AZC_RS05965, AZC_RS05960, AZC_RS05955, AZC_RS14015, AZC_RS03490, AZC_RS03475, AZC_RS03480, AZC_RS07340, AZC_RS07350, AZC_RS07345, AZC_RS07335, AZC_RS17995, AZC_RS10860, AZC_RS18000, AZC_RS10870, AZC_RS19370, AZC_RS06965, AZC_RS02970, AZC_RS10875, AZC_RS10865

Subsystem: Oxidative Phosphorylation